AGORA2 Escherichia coli O104 H4 str 11 02318: Inositol phosphate metabolism
Organism: Escherichia coli O104 H4 str 11 02318
11 reactions and 10 genes.

- Water + 1-phosphatidyl-1D-myo-inositol 3,4-bisphosphate(5-) -> 1-phosphatidyl-1D-myo-inositol 3-phosphate(3-) + hydrogenphosphate in the cytosol. 1-Phosphatidyl-1D-Myo-Inositol-3, 4-Bisphosphate 4-Phosphohydrolase (EC 3.1.3.66), encoded by BAE66_RS19335.
- ATP + 1D-myo-inositol 1,4,5-trisphosphate(6-) -> ADP + proton + 1D-myo-inositol 1,3,4,5-tetrakisphosphate(8-) in the cytosol. Inositol-1, 4, 5-Trisphosphate 3-Kinase, encoded by WP_000570540.1 or BAE66_RS25430.
- Water + 1D-myo-inositol 1,3,4,5-tetrakisphosphate(8-) -> 1D-myo-inositol 1,3,4-trisphosphate(6-) + hydrogenphosphate in the cytosol. Inositol-1, 3, 4, 5-Trisphosphate 5-Phosphatase, encoded by WP_000589423.1.
- Water + 1D-myo-inositol 1,4,5-trisphosphate(6-) -> (1R,2R,3R,4R,5R,6S)-2,3,5,6-tetrahydroxy-4-(phosphonatooxy)cyclohexyl phosphate + hydrogenphosphate in the cytosol. Inositol-1, 4, 5-Trisphosphate 5-Phosphatase, encoded by WP_000589423.1.
- Water + 1D-myo-inositol 1-phosphate(2-) -> myo-inositol + hydrogenphosphate in the cytosol. Myo-Inositol 1-Phosphatase (EC 3.1.3.25), encoded by BAE66_RS09340.
- Water + 1D-myo-Inositol 3,4-bisphosphate -> 1D-myo-inositol 3-phosphate(2-) + hydrogenphosphate in the cytosol. Inositol-3, 4-Bisphosphate 4-Phosphatase (EC 3.1.3.66), encoded by BAE66_RS19335.
- Water + 1D-myo-inositol 3-phosphate(2-) -> myo-inositol + hydrogenphosphate in the cytosol. Myo-Inositol 3-Phosphatase (EC 3.1.3.25), encoded by BAE66_RS09340.
- Water + 1D-myo-inositol 4-phosphate(2-) -> myo-inositol + hydrogenphosphate in the cytosol. Myo-Inositol 4-Phosphatase (EC 3.1.3.25), encoded by BAE66_RS09340.
- Water + myo-inositol hexakisphosphate(12-) <-> myo-inositol 1,3,4,5,6-pentakisphosphate(10-) + hydrogenphosphate in the cytosol. myo-Inositol-hexakisphosphate 6-phosphohydrolase, encoded by BAE66_RS20335 or WP_001132955.1.
- Water + 1-phosphatidyl-1D-myo-inositol 3,4,5-trisphosphate(7-) <-> phosphatidylinositol 4,5-bisphosphate + hydrogenphosphate in the cytosol. Phosphatidylinositol-3,4,5-trisphosphate 3-phosphohydrolase, encoded by WP_000491522.1.
- ATP + 1-phosphatidyl-1D-myo-inositol 4-phosphate(3-) <-> ADP + proton + phosphatidylinositol 4,5-bisphosphate in the cytosol. ATP:1-phosphatidyl-1D-myo-inositol-4-phosphate 5-phosphotransferase, encoded by WP_000818618.1 or WP_000193393.1.